One subsystem of 762967.3 (emmamglass/ProbioticsAndWomensHealth), a genome-scale metabolic model of Sutterella parvirubra YIT 11816: 5 reactions and 7 genes.
The model file names no subsystems; reactions are grouped by the subsystem or pathway that their identifiers have in BiGG, VMH, KEGG or MetaCyc, so a group may be only a fragment of its pathway.
The model names genes by KEGG entries, such as tsl:A3L11_00820. These are probably homologs, not this organism's own genes.

- Propionate + ATP + CoA <=> Propionyl-CoA + ADP + Phosphate in the cytosol. Propanoate:CoA ligase (ADP-forming) (EC 6.2.1.13), encoded by tsl:A3L11_00820 or pfm:Pyrfu_1410.
- CoA + Propionyladenylate <=> AMP + H+ + Propionyl-CoA in the cytosol. Propionyladenylate:Coa Propionyltransferase (EC 6.2.1.1, 6.2.1.17), encoded by are:AL755_16135.
- CoA + 2-Oxobutyrate + 2 Oxidizedferredoxin <=> CO2 + H+ + Propionyl-CoA + 2 Reducedferredoxin in the cytosol. 2-oxobutanoate:ferredoxin 2-oxidoreductase (CoA-propanoylating) (EC 1.2.7.1, 1.2.7.2), encoded by sutt:SUTMEG_02560 or sutt:SUTMEG_02550 or sutt:SUTMEG_02540.
- ATP + Propionate => Propionyladenylate + PPi in the cytosol. ATP:propanoate adenyltransferase (EC 6.2.1.1, 6.2.1.17), encoded by are:AL755_16135.
- ATP + Propionate <=> Propionyl phosphate + ADP in the cytosol. ATP:propanoate phosphotransferase (EC 2.7.2.1, 2.7.2.15), encoded by achr:C2U31_11105.

Genes: tsl:A3L11_00820, pfm:Pyrfu_1410, are:AL755_16135, sutt:SUTMEG_02560, sutt:SUTMEG_02550, sutt:SUTMEG_02540, achr:C2U31_11105

Subsystem: Propanoate metabolism